One subsystem of Path2Models BMID000000141331, a genome-scale metabolic model of Bifidobacterium animalis subsp. lactis (strain AD011): 1 reaction and 1 gene.
The model assigns no subsystems; reactions are grouped by the KEGG pathway of their KEGG reaction, so a group may be only a fragment of its pathway. Arrows are two-way because the pipeline did not curate directions.

1. Chloroacetic acid halidohydrolase, EC 3.8.1.10, 3.8.1.2, 3.8.1.3, 3.8.1.9
   H(+) + glycolate + Cl(-) <-> chloroacetate + H2O  (intracellular)
   Genes: BLA_0456

Subsystem: Chlorocyclohexane and chlorobenzene degradation